EMBL GEMs Acidaminococcus intestini RyC MR95: Cofactor and Prosthetic Group Biosynthesis
Organism: Acidaminococcus intestini RyC MR95
85 reactions and 63 genes.
The model file names no subsystems; reactions are grouped by the subsystem or pathway that their identifiers have in BiGG, VMH, KEGG or MetaCyc, so a group may be only a fragment of its pathway.

reaction | equation | compartment | EC | gene rule | PMID
ADCL: 4-aminobenzoate synthase | 4-amino-4-deoxychorismate -> 4-Aminobenzoate + H+ + Pyruvate | cytosol | 4.1.3.38 | mltG | -
DXPS: 1-deoxy-D-xylulose 5-phosphate synthase | Glyceraldehyde 3-phosphate + H+ + Pyruvate -> CO2 + 1-deoxy-D-xylulose 5-phosphate | cytosol | 2.2.1.7 | dxs | -
DXPRIi: 1-deoxy-D-xylulose reductoisomerase | 1-deoxy-D-xylulose 5-phosphate + H+ + NADPH -> 2-C-methyl-D-erythritol 4-phosphate + NADP+ | cytosol | 1.1.1.267 | NQ562_RS04090 | -
MEPCT: 2-C-methyl-D-erythritol 4-phosphate cytidylyltransferase | 2-C-methyl-D-erythritol 4-phosphate + CTP + H+ -> 4-(cytidine 5'-diphospho)-2-C-methyl-D-erythritol + Diphosphate | cytosol | 2.7.7.60 | ispD or ispD | -
CDPMEK: 4-(cytidine 5'-diphospho)-2-C-methyl-D-erythritol kinase | 4-(cytidine 5'-diphospho)-2-C-methyl-D-erythritol + ATP -> 2-phospho-4-(cytidine 5'-diphospho)-2-C-methyl-D-erythritol + ADP + H+ | cytosol | 2.7.1.148 | WP_014128196.1 | -
MECDPS: 2-C-methyl-D-erythritol 2,4-cyclodiphosphate synthase | 2-phospho-4-(cytidine 5'-diphospho)-2-C-methyl-D-erythritol -> 2-C-methyl-D-erythritol 2,4-cyclodiphosphate + CMP | cytosol | 4.6.1.12 | ispD | -
MECDPDH2: 2C-methyl-D-erythritol 2,4 cyclodiphosphate dehydratase | 2-C-methyl-D-erythritol 2,4-cyclodiphosphate + NADH -> 1-hydroxy-2-methyl-2-(E)-butenyl 4-diphosphate + H2O + NAD+ | cytosol | - | WP_014128721.1 | -
DMPPS: 1-hydroxy-2-methyl-2-(E)-butenyl 4-diphosphate reductase (dmpp) | H+ + 1-hydroxy-2-methyl-2-(E)-butenyl 4-diphosphate + NADH -> Dimethylallyl diphosphate + H2O + NAD+ | cytosol | 1.17.1.2 | WP_045172387.1 | -
DMATT: Dimethylallyltranstransferase | Dimethylallyl diphosphate + Isopentenyl diphosphate -> Geranyl diphosphate + Diphosphate | cytosol | 2.5.1.1 | NQ562_RS05940 | -
GRTT: Geranyltranstransferase | Geranyl diphosphate + Isopentenyl diphosphate -> Farnesyl diphosphate + Diphosphate | cytosol | 2.5.1.10 | NQ562_RS05940 | -
OCTDPS: Octaprenyl pyrophosphate synthase | Farnesyl diphosphate + 5 Isopentenyl diphosphate -> All-trans-Octaprenyl diphosphate + 5 Diphosphate | cytosol | 2.5.1.90 | - | -
DHNAOT: 1,4-dihydroxy-2-naphthoate octaprenyltransferase | 1,4-Dihydroxy-2-naphthoate + All-trans-Octaprenyl diphosphate -> 2-Demethylmenaquinone 8 + CO2 + H+ + Diphosphate | cytosol | - | - | -
AMMQT8_2: S-adenosylmethione:2-demethylmenaquinone methyltransferase | 2-Demethylmenaquinone 8 + S-Adenosyl-L-methionine -> S-Adenosyl-L-homocysteine + H+ + Menaquinone 8 | cytosol | - | NQ562_RS07905 | -
UDCPDPS: Undecaprenyl diphosphate synthase | Farnesyl diphosphate + 8 Isopentenyl diphosphate -> 8 Diphosphate + Undecaprenyl diphosphate | cytosol | 2.5.1, 2.5.1.31, 2.5.1. | NQ562_RS04080 | -
IPDDI: Isopentenyl-diphosphate D-isomerase | Isopentenyl diphosphate <-> Dimethylallyl diphosphate | cytosol | 5.3.3.2 | NQ562_RS02640 or WP_014128474.1 | -
IPDPS: 1-hydroxy-2-methyl-2-(E)-butenyl 4-diphosphate reductase (ipdp) | H+ + 1-hydroxy-2-methyl-2-(E)-butenyl 4-diphosphate + NADH -> H2O + Isopentenyl diphosphate + NAD+ | cytosol | 1.17.1.2 | WP_045172387.1 | -
PDX5PS: Pyridoxine 5'-phosphate synthase | 1-deoxy-D-xylulose 5-phosphate + NAD+ + O-Phospho-4-hydroxy-L-threonine -> CO2 + H+ + 2 H2O + NADH + Pyridoxine 5'-phosphate + Phosphate | cytosol | - | - | -
PDX5POi: Pyridoxine 5'-phosphate oxidase | O2 + Pyridoxine 5'-phosphate -> Hydrogen peroxide + Pyridoxal 5'-phosphate | cytosol | 1.4.3.5 | NQ562_RS07520 | -
ALATA_D2: D-alanine transaminase | D-Alanine + Pyridoxal 5'-phosphate -> Pyridoxamine 5'-phosphate + Pyruvate | cytosol | - | - | -
HYPOE: Hypothetical enyme | H2O + Pyridoxamine 5'-phosphate -> Phosphate + Pyridoxamine | cytosol | 3.1.3.74 | NQ562_RS04625 | -
PYDAMK: Pyridoxamine kinase | ATP + Pyridoxamine -> ADP + H+ + Pyridoxamine 5'-phosphate | cytosol | 2.7.1.35 | NQ562_RS07055 or NQ562_RS03650 | -
PYAM5PO: Pyridoxamine 5'-phosphate oxidase | H2O + O2 + Pyridoxamine 5'-phosphate -> Hydrogen peroxide + Ammonium + Pyridoxal 5'-phosphate | cytosol | 1.4.3.5 | NQ562_RS07520 | -
PYDXPP: Pyridoxal 5-phosphate phosphatase | H2O + Pyridoxal 5'-phosphate -> Phosphate + Pyridoxal | cytosol | 3.1.3.74 | NQ562_RS04625 | -
PYDXK: Pyridoxal kinase | ATP + Pyridoxal -> ADP + H+ + Pyridoxal 5'-phosphate | cytosol | 2.7.1.35 | NQ562_RS07055 or NQ562_RS03650 | -
PDXPP: Pyridoxine 5-phosphate phosphatase | H2O + Pyridoxine 5'-phosphate -> Phosphate + Pyridoxine | cytosol | 3.1.3.74 | NQ562_RS04625 | -
PYDXNK: Pyridoxine kinase | ATP + Pyridoxine -> ADP + H+ + Pyridoxine 5'-phosphate | cytosol | 2.7.1.35 | NQ562_RS07055 or NQ562_RS03650 | -
THZPSN: Thiazole phosphate synthesis | ATP + L-Cysteine + 1-deoxy-D-xylulose 5-phosphate + L-Tyrosine -> 4-Methyl-5-(2-phosphoethyl)-thiazole + L-Alanine + AMP + CO2 + H+ + H2O + Diphosphate + 4-Hydroxy-benzyl alcohol | cytosol | - | NQ562_RS09100 or hydG | -
TMPPP: Thiamine-phosphate diphosphorylase | 2-Methyl-4-amino-5-hydroxymethylpyrimidine diphosphate + 4-Methyl-5-(2-phosphoethyl)-thiazole + H+ -> Diphosphate + Thiamin monophosphate | cytosol | 2.5.1.3 | NQ562_RS09110 or thiE | -
TMPK: Thiamine-phosphate kinase | ATP + Thiamin monophosphate -> ADP + Thiamine diphosphate | cytosol | 2.7.4.16 | - | -
THMDP: Acidphosphatase | 2 H2O + Thiamine diphosphate -> H+ + 2 Phosphate + Thiamin | cytosol | 3.1.3.2 | - | -
AMPMS2: 4-amino-2-methyl-5-phosphomethylpyrimidine synthetase | 5-amino-1-(5-phospho-D-ribosyl)imidazole + H2O + NAD+ -> 4-Amino-2-methyl-5-phosphomethylpyrimidine + 2 Formate + 3 H+ + NADH | cytosol | - | thiC | -
PMPK: Phosphomethylpyrimidine kinase | 4-Amino-2-methyl-5-phosphomethylpyrimidine + ATP -> 2-Methyl-4-amino-5-hydroxymethylpyrimidine diphosphate + ADP | cytosol | 2.7.4.7 | thiD | -
ASP1DC: Aspartate 1-decarboxylase | L-Aspartate + H+ -> Beta-Alanine + CO2 | cytosol | 4.1.1.15 | panD | -
PANTS: Pantothenate synthase | Beta-Alanine + ATP + (R)-Pantoate -> AMP + H+ + (R)-Pantothenate + Diphosphate | cytosol | 6.3.2.1 | panC or cmk | -
PNTK: Pantothenate kinase | ATP + (R)-Pantothenate -> D-4'-Phosphopantothenate + ADP + H+ | cytosol | 2.7.1.33 | NQ562_RS07430 | -
PPNCL2: Phosphopantothenate-cysteine ligase | D-4'-Phosphopantothenate + CTP + L-Cysteine -> N-((R)-4-Phosphopantothenoyl)-L-cysteine + CMP + H+ + Diphosphate | cytosol | 6.3.2.5 | coaBC | -
PPCDC: Phosphopantothenoylcysteine decarboxylase | N-((R)-4-Phosphopantothenoyl)-L-cysteine + H+ -> CO2 + Pantetheine 4'-phosphate | cytosol | 4.1.1.36 | coaBC | -
PTPATi: Pantetheine-phosphate adenylyltransferase | ATP + H+ + Pantetheine 4'-phosphate -> Dephospho-CoA + Diphosphate | cytosol | 2.7.7.3 | coaD | -
DPCOAK: Dephospho-CoA kinase | ATP + Dephospho-CoA -> ADP + CoA + H+ | cytosol | 2.7.1.24 | coaE | -
BTS3r: Biotin synthase | Dethiobiotin + 2 Sulfur <-> Biotin + Hydrogen sulfide | cytosol | 2.8.1.6 | hydE | -
BTS4: Biotin synthase | S-Adenosyl-L-methionine + Dethiobiotin + Sulfur -> Biotin + 5'-Deoxyadenosine + H+ + L-Methionine | cytosol | 2.8.1.6 | bioB | -
5DOAN: 5'-deoxyadenosine nuclosidase | 5'-Deoxyadenosine + H2O -> 5'-deoxyribose + Adenine | cytosol | - | NQ562_RS03270 | -
DB4PS: 3,4-Dihydroxy-2-butanone-4-phosphate synthase | D-Ribulose 5-phosphate -> 3,4-dihydroxy-2-butanone 4-phosphate + Formate + H+ | cytosol | 4.1.99.12 | NQ562_RS01290 | -
RBFSa: Riboflavin synthase | 4-(1-D-Ribitylamino)-5-aminouracil + 3,4-dihydroxy-2-butanone 4-phosphate -> 6,7-Dimethyl-8-(1-D-ribityl)lumazine + 2 H2O + Phosphate | cytosol | 2.5.1.78 | ribH or NQ562_RS01285 or (ribH and NQ562_RS01285) | -
RBFSb: Riboflavin synthase | 2 6,7-Dimethyl-8-(1-D-ribityl)lumazine -> 4-(1-D-Ribitylamino)-5-aminouracil + Riboflavin | cytosol | 2.5.1.9 | ribH or (ribH and NQ562_RS01285) | -
RBFK: Riboflavin kinase | ATP + Riboflavin -> ADP + FMN + H+ | cytosol | 2.7.1.26 | NQ562_RS04185 | -
FMNAT: FMN adenylyltransferase | ATP + FMN + H+ -> FAD + Diphosphate | cytosol | 2.7.7.2 | NQ562_RS04185 | -
DHFS: Dihydrofolate synthase | ATP + Dihydropteroate + L-Glutamate -> ADP + 7,8-Dihydrofolate + H+ + Phosphate | cytosol | 6.3.2.17 | NQ562_RS02850 | -
DHFR: Dihydrofolate reductase | 7,8-Dihydrofolate + H+ + NADPH <-> NADP+ + 5,6,7,8-Tetrahydrofolate | cytosol | 1.5.1.3 | - | -
E4PD: Erythrose 4-phosphate dehydrogenase | D-Erythrose 4-phosphate + H2O + NAD+ <-> 4-Phospho-D-erythronate + 2 H+ + NADH | cytosol | 1.2.1.72 | gap | -
PERD: Erythronate 4-phosphate (4per) dehydrogenase | 4-Phospho-D-erythronate + NAD+ <-> H+ + NADH + 2-Oxo-3-hydroxy-4-phosphobutanoate | cytosol | 1.1.1.290 | serA | -
OHPBAT: O-Phospho-4-hydroxy-L-threonine:2-oxoglutarate aminotransferase | L-Glutamate + 2-Oxo-3-hydroxy-4-phosphobutanoate <-> 2-Oxoglutarate + O-Phospho-4-hydroxy-L-threonine | cytosol | 2.6.1.52 | - | -
4HTHRS: 4-Hydroxy-L-threonine synthase | H2O + O-Phospho-4-hydroxy-L-threonine -> 4-Hydroxy-L-threonine + Phosphate | cytosol | 4.2.3.1 | thrC | -
4HTHRK: 4-Hydroxy-L-threonine kinase | 4-Hydroxy-L-threonine + ATP -> ADP + H+ + O-Phospho-4-hydroxy-L-threonine | cytosol | 2.7.1 | - | -
GDPDPK: GDP diphosphokinase | ATP + GDP -> AMP + H+ + Guanosine 3',5'-bis(diphosphate) | cytosol | 2.7.6.5 | - | -
PPGPPDP: Guanosine-3',5'-bis(diphosphate) 3'-diphosphatase | H2O + Guanosine 3',5'-bis(diphosphate) -> GDP + Diphosphate | cytosol | 3.1.7.2 | mazG | -
GTHOr: Glutathione oxidoreductase | Oxidized glutathione + H+ + NADPH <-> 2 Reduced glutathione + NADP+ | cytosol | 1.8.1.7 | WP_014129068.1 | -
GTPCI: GTP cyclohydrolase I | GTP + H2O -> 2-Amino-4-hydroxy-6-(erythro-1,2,3-trihydroxypropyl)dihydropteridine triphosphate + Formate + H+ | cytosol | 3.5.4.16 | queF or folE2 | -
DNTPPA: Dihydroneopterin triphosphate pyrophosphatase | 2-Amino-4-hydroxy-6-(erythro-1,2,3-trihydroxypropyl)dihydropteridine triphosphate + H2O -> Dihydroneopterin monophosphate + H+ + Diphosphate | cytosol | 3.6.1.67 | NQ562_RS06885 or NQ562_RS02640 or NQ562_RS05755 | -
DNMPPA: Dihydroneopterin monophosphate dephosphorylase | Dihydroneopterin monophosphate + H2O -> Dihydroneopterin + Phosphate | cytosol | 3.6.1.- | NQ562_RS05755 | -
GTPCII2: GTP cyclohydrolase II (25drapp) | GTP + 3 H2O -> 2,5-Diamino-6-(ribosylamino)-4-(3H)-pyrimidinone 5'-phosphate + Formate + 2 H+ + Diphosphate | cytosol | 3.5.4.25 | NQ562_RS01290 | -
DHPPDA2: Diaminohydroxyphosphoribosylaminopryrimidine deaminase (25drapp) | 2,5-Diamino-6-(ribosylamino)-4-(3H)-pyrimidinone 5'-phosphate + H+ + H2O -> 5-Amino-6-(5'-phosphoribosylamino)uracil + Ammonium | cytosol | 3.5.4.26 | ribD | -
APRAUR: 5-amino-6-(5-phosphoribosylamino)uracil reductase | 5-Amino-6-(5'-phosphoribosylamino)uracil + H+ + NADPH -> 5-Amino-6-(5'-phosphoribitylamino)uracil + NADP+ | cytosol | 1.1.1.193 | ribD or (ribH and NQ562_RS01285) | -
PMDPHT: Pyrimidine phosphatase | 5-Amino-6-(5'-phosphoribitylamino)uracil + H2O -> 4-(1-D-Ribitylamino)-5-aminouracil + Phosphate | cytosol | 3.1.3.- | ribH and NQ562_RS01285 | -
GTPDPK: GTP diphosphokinase | ATP + GTP -> AMP + Guanosine 3'-diphosphate 5'-triphosphate + H+ | cytosol | 2.7.6.5 | NQ562_RS06065 or WP_014128245.1 | -
GDPTPDP: Guanosine 3'-diphosphate 5'-triphosphate 3'-diphosphatase | Guanosine 3'-diphosphate 5'-triphosphate + H2O -> GTP + Diphosphate | cytosol | 3.1.7.2 | mazG | -
HETZK: Hydroxyethylthiazole kinase | 4-Methyl-5-(2-hydroxyethyl)-thiazole + ATP -> 4-Methyl-5-(2-phosphoethyl)-thiazole + ADP + H+ | cytosol | 2.7.1.50 | thiM | -
HMPK1: Hydroxymethylpyrimidine kinase (ATP) | 4-Amino-5-hydroxymethyl-2-methylpyrimidine + ATP -> 4-Amino-2-methyl-5-phosphomethylpyrimidine + ADP + H+ | cytosol | 2.7.1.49 | thiD | -
ICHORS: Isochorismate synthase | Chorismate <-> Isochorismate | cytosol | 5.4.4.2 | - | -
MOHMT: 3-methyl-2-oxobutanoate hydroxymethyltransferase | 3-Methyl-2-oxobutanoate + H2O + 5,10-Methylenetetrahydrofolate -> 2-Dehydropantoate + 5,6,7,8-Tetrahydrofolate | cytosol | 2.1.2.11 | - | -
DPR: 2-dehydropantoate 2-reductase | 2-Dehydropantoate + H+ + NADPH -> NADP+ + (R)-Pantoate | cytosol | 1.1.1.169 | NQ562_RS07120 or ilvC or WP_014128101.1 | -
NADDP: NAD diphosphatase | H2O + NAD+ -> AMP + 2 H+ + NMN | cytosol | 3.6.1.9 | nudC or ligA | -
NMNAT: Nicotinamide-nucleotide adenylyltransferase | ATP + H+ + NMN -> NAD+ + Diphosphate | cytosol | 2.7.7.18 | nadD | -
NADK: NAD kinase | ATP + NAD+ -> ADP + H+ + NADP+ | cytosol | 2.7.1.23 | WP_045172385.1 | -
NADS1: NAD synthase (nh3) | ATP + Deamino-NAD+ + Ammonium -> AMP + H+ + NAD+ + Diphosphate | cytosol | 6.3.1.5 | nadE | -
NMNR: Nmn hydrolysis | H2O + NMN -> Phosphate + N Ribosylnicotinamide C11H15N2O5 | extracellular space | 3.1.3.5 | queD | -
NNAM: Nicotinamidase | H2O + Nicotinamide -> Nicotinate + Ammonium | cytosol | 3.5.1.19 | NQ562_RS08800 | -
SUCBZS: O-succinylbenzoate-CoA synthase | 2-Succinyl-6-hydroxy-2,4-cyclohexadiene-1-carboxylate -> H2O + O-Succinylbenzoate | cytosol | 4.2.1.113 | NQ562_RS02225 | -
SUCBZL: O-succinylbenzoate-CoA ligase | ATP + CoA + O-Succinylbenzoate -> AMP + Diphosphate + O-Succinylbenzoyl-CoA | cytosol | 6.2.1.26 | - | -
DHNCOAS: 1,4-dihydroxy-2-napthoyl-CoA synthase | H+ + O-Succinylbenzoyl-CoA -> 1,4-dihydroxy-2-napthoyl-CoA + H2O | cytosol | - | - | -
DHNCOAT: 1,4-dihydroxy-2-napthoyl-CoA thioesterase | 1,4-dihydroxy-2-napthoyl-CoA + H2O -> CoA + 1,4-Dihydroxy-2-naphthoate + H+ | cytosol | - | NQ562_RS07680 | -
BTS5: Biotin synthase | [2Fe-2S] iron-sulfur cluster + S-Adenosyl-L-methionine + Dethiobiotin -> [2Fe-1S] desulfurated iron-sulfur cluster + Biotin + 5'-Deoxyadenosine + H+ + L-Methionine | cytosol | - | bioB | -
I2FE2SR: ISC [2Fe-2S] regeneration | [2Fe-1S] desulfurated iron-sulfur cluster + IscS with bound sulfur + IscU scaffold protein -> 4 H+ + IscS sulfur acceptor protein + IscU with bound [2Fe-2S] cluster | cytosol | - | - | -
ICYSDS: ISC Cysteine desulfuration | L-Cysteine + IscS sulfur acceptor protein -> L-Alanine + IscS with bound sulfur | cytosol | - | NQ562_RS00330 | -
I2FE2ST: ISC [2Fe-2S] Transfer | 4 H+ + IscU with bound [2Fe-2S] cluster -> [2Fe-2S] iron-sulfur cluster + IscU scaffold protein | cytosol | - | - | -

Genes: thrC, NQ562_RS03270, mltG, NQ562_RS07905, thiC, ribD, ribH, NQ562_RS01285, panD, hydE, bioB, WP_014128196.1, NQ562_RS01290, NQ562_RS02850, NQ562_RS07680, NQ562_RS05940, WP_045172387.1, NQ562_RS05755, NQ562_RS06885, NQ562_RS02640, coaE, NQ562_RS07120, ilvC, WP_014128101.1, NQ562_RS04090, dxs, gap, NQ562_RS04185, mazG, WP_014129068.1, queF, folE2, NQ562_RS06065, WP_014128245.1, thiM, thiD, NQ562_RS04625, NQ562_RS00330, WP_014128474.1, WP_014128721.1, ispD, nudC, ligA, WP_045172385.1, nadE, nadD, queD, NQ562_RS08800, panC, cmk, NQ562_RS07520, serA, NQ562_RS07430, coaBC, coaD, NQ562_RS07055, NQ562_RS03650, NQ562_RS02225, NQ562_RS09100, hydG, NQ562_RS09110, thiE, NQ562_RS04080